iCHO_K1_used (KontoravdiLab/Bilevel-strain-design): UREA CYCLE
Organism: an organism or community that the file does not name
14 reactions and 9 genes.

1. Ornithine Decarboxylase (ORNDC), EC 4.1.1.17
   H+ + Ornithine → CO2 + 1,4-butanediammonium  (cytosol)
   Genes: 100751960

2. spermidine synthase (SPMS), EC 2.5.1.16
   S-Adenosylmethioninamine + 1,4-butanediammonium → H+ + 5-Methylthioadenosine + Spermidine  (cytosol)
   Genes: 100756588

3. spermine synthase (SPRMS), EC 2.5.1.16, 2.5.1.22
   S-Adenosylmethioninamine + Spermidine → H+ + 5-Methylthioadenosine + spermine(4+)  (cytosol)
   Genes: (100753198) or (100769680)

4. RE1897 (RE1897C), EC 2.5.1.46
   NAD(1-) + Spermidine ⇌ H+ + NADH(2-) + N-[(E)-4-ammoniobutylidene]propane-1,3-diaminium  (cytosol)

5. RE1898 (RE1898C)
   N-[(E)-4-ammoniobutylidene]propane-1,3-diaminium ⇌ trimethylenediaminium + 1-pyrrolinium  (cytosol)

6. RE0691 (RE0691C), EC 2.6.1.82
   4-Aminobutanal ⇌ H2O + 1-pyrrolinium  (cytosol)

7. Sarcosine dehydrogenase (m) (SARDHm)
   FAD + 5,6,7,8-Tetrahydrofolate + Sarcosine → FADH2 + Glycine + 5,10-Methylenetetrahydrofolate  (mitochondrion)
   Genes: 100761121

8. L-Glutamine:pyruvate aminotransferase Glutamate metabolism EC:2.6.1.15 (r0156)
   L-glutamine + pyruvate → L-alanine + 2-oxoglutaramate  (cytosol)

9. L-Glutamine:pyruvate aminotransferase Glutamate metabolism EC:2.6.1.15 (r0157)
   pyruvate + L-glutamine → L-alanine + 2-oxoglutaramate  (mitochondrion)

10. 2-Oxoglutaramate amidohydrolase Glutamate metabolism EC:3.5.1.3 (r0086), EC 3.5.1.111
   H2O + 2-oxoglutaramate → 2-Oxoglutarate + Ammonium  (mitochondrion)
   Genes: 100756446

11. ornithine transaminase reversible (m) (ORNTArm), EC 2.6.1.13
   2-Oxoglutarate + Ornithine → L-glutamate(1-) + L-Glutamate 5-semialdehyde  (mitochondrion)
   Genes: 100771896

12. L-Glutamate 5-semialdehyde:NAD+ oxidoreductase Arginine and proline metabolism EC:1.5.1.12 (r0074), EC 1.2.1.88
   H2O + NAD(1-) + L-Glutamate 5-semialdehyde → 2 H+ + NADH(2-) + L-glutamate(1-)  (mitochondrion)
   Genes: 100764994

13. glutamate 5-kinase (m) (GLU5Km), EC 2.7.2.11
   L-glutamate(1-) + ATP(4-) → ADP(3-) + L-Glutamate 5-phosphate  (mitochondrion)
   Genes: 100755485

14. glutamate-5-semialdehyde dehydrogenase (m) (G5SDym), EC 1.2.1.41
   H+ + NADPH(-4) + L-Glutamate 5-phosphate → NADP(-3) + L-Glutamate 5-semialdehyde + phosphate  (mitochondrion)
   Genes: 100755485

Genes: 100751960, 100764994, 100756446, 100753198, 100769680, 100755485, 100771896, 100761121, 100756588